Pathway: Metabolic pathways - Streptomyces caniscabiei (part 8 of 10)
KEGG pathway scae01100
Organism: Streptomyces caniscabiei (Prokaryotes > Bacteria > Actinomycetota > Streptomyces)
Derived from the reference map by orthology, which does not show that the pathway is active here.

[Further reactions]
3-Methyl-2-oxobutanoic acid <=> [Dihydrolipoyllysine-residue (2-methylpropanoyl)transferase] S-(2-methylpropanoyl)dihydrolipoyllysine. 3-Methyl-2-oxobutanoic acid + Enzyme N6-(lipoyl)lysine <=> [Dihydrolipoyllysine-residue (2-methylpropanoyl)transferase] S-(2-methylpropanoyl)dihydrolipoyllysine + CO2 (R01701, EC 1.2.4.4). Catalysed by 2-oxoisovalerate dehydrogenase E1 component subunit alpha: pdhA; 2-oxoisovalerate dehydrogenase E1 component subunit beta: IHE65_22290, IHE65_22360, IHE65_39025.
2-Oxobutanoate <=> 2-(alpha-Hydroxypropyl)thiamine diphosphate. 2-Oxobutanoate + Thiamin diphosphate <=> 2-(alpha-Hydroxypropyl)thiamine diphosphate + CO2 (R10996, EC 1.2.4.4). Catalysed by 2-oxoisovalerate dehydrogenase E1 component subunit alpha: pdhA; 2-oxoisovalerate dehydrogenase E1 component subunit beta: IHE65_22290, IHE65_22360, IHE65_39025.
2-(alpha-Hydroxypropyl)thiamine diphosphate <=> Enzyme N6-(S-propyldihydrolipoyl)lysine. 2-(alpha-Hydroxypropyl)thiamine diphosphate + Enzyme N6-(lipoyl)lysine <=> Enzyme N6-(S-propyldihydrolipoyl)lysine + Thiamin diphosphate (R10997, EC 1.2.4.4). Catalysed by 2-oxoisovalerate dehydrogenase E1 component subunit alpha: pdhA; 2-oxoisovalerate dehydrogenase E1 component subunit beta: IHE65_22290, IHE65_22360, IHE65_39025.
(S)-3-Methyl-2-oxopentanoic acid <=> [Dihydrolipoyllysine-residue (2-methylpropanoyl)transferase] S-(2-methylbutanoyl)dihydrolipoyllysine. (S)-3-Methyl-2-oxopentanoic acid + Enzyme N6-(lipoyl)lysine <=> [Dihydrolipoyllysine-residue (2-methylpropanoyl)transferase] S-(2-methylbutanoyl)dihydrolipoyllysine + CO2 (R04225, EC 1.2.4.4). Catalysed by 2-oxoisovalerate dehydrogenase E1 component subunit alpha: pdhA; 2-oxoisovalerate dehydrogenase E1 component subunit beta: IHE65_22290, IHE65_22360, IHE65_39025.
(S)-2-Methylbutanoyl-CoA <=> [Dihydrolipoyllysine-residue (2-methylpropanoyl)transferase] S-(2-methylbutanoyl)dihydrolipoyllysine. (S)-2-Methylbutanoyl-CoA + Enzyme N6-(dihydrolipoyl)lysine <=> CoA + [Dihydrolipoyllysine-residue (2-methylpropanoyl)transferase] S-(2-methylbutanoyl)dihydrolipoyllysine (R03174, EC 2.3.1.168). Catalysed by 2-oxoisovalerate dehydrogenase E2 component (dihydrolipoyl transacylase): IHE65_22285, IHE65_22355, IHE65_39030.
alpha-D-Glucose <=> D-Fructose (R00878, EC 5.3.1.5). Catalysed by xylose isomerase: xylA (IHE65_39405).
D-Fructose <=> D-Fructose 6-phosphate. ATP + D-Fructose <=> ADP + D-Fructose 6-phosphate (R00760, EC 2.7.1.4). Catalysed by fructokinase: IHE65_01880, IHE65_30760, IHE65_34195.
D-Fructose 1-phosphate <=> Glycerone phosphate. D-Fructose 1-phosphate <=> Glycerone phosphate + D-Glyceraldehyde (R02568, EC 4.1.2.13). Catalysed by fructose-bisphosphate aldolase, class II: IHE65_08690, fbaA, IHE65_41370.
D-Fructose 1-phosphate <=> D-Fructose 1,6-bisphosphate. ATP + D-Fructose 1-phosphate <=> ADP + D-Fructose 1,6-bisphosphate (R13203, EC 2.7.1.56). Catalysed by 1-phosphofructokinase: pfkB (IHE65_26155).
D-Fructose <=> D-Fructose 1-phosphate. Protein N(pi)-phospho-L-histidine + D-Fructose <=> Protein histidine + D-Fructose 1-phosphate (R03232, EC 2.7.1.202). Catalysed by fructose PTS system EIIBC or EIIC component: IHE65_26160.
alpha-D-Glucose <=> beta-D-Glucose (R01602, EC 5.1.3.3). Catalysed by aldose 1-epimerase: IHE65_20110, IHE65_31305, IHE65_31445.
beta-D-Glucose <=> beta-D-Glucose 6-phosphate. ATP + beta-D-Glucose <=> ADP + beta-D-Glucose 6-phosphate (R01600, EC 2.7.1.2). Catalysed by glucokinase: IHE65_08335, IHE65_33150, IHE65_41260.
beta-D-Glucose <=> beta-D-Glucose 6-phosphate. Polyphosphate + beta-D-Glucose <=> Polyphosphate + beta-D-Glucose 6-phosphate (R02187, EC 2.7.1.63). Catalysed by polyphosphate glucokinase: IHE65_15745.
alpha-D-Glucose 6-phosphate <=> alpha-D-Glucose. Protein N(pi)-phospho-L-histidine + D-Glucose <=> Protein histidine + alpha-D-Glucose 6-phosphate (R02738, EC 2.7.1.199). Catalysed by sugar PTS system EIIA component: IHE65_37590.
CTP <=> CMP. CTP + H2O <=> CMP + Diphosphate (R00515, EC 3.6.1.-). Catalysed by nucleoside triphosphate pyrophosphatase: IHE65_16330.
CMP <=> Cytidine. CMP + H2O <=> Cytidine + Orthophosphate (R00511, EC 3.1.3.5). Catalysed by 5'-nucleotidase: IHE65_24145; 5'-nucleotidase: IHE65_28055.
Cytidine <=> Uridine. Cytidine + H2O <=> Uridine + Ammonia (R01878, EC 3.5.4.5). Catalysed by cytidine deaminase: IHE65_16480, IHE65_25585.
Uracil <=> Cytosine. Cytosine + H2O <=> Uracil + Ammonia (R00974, EC 3.5.4.1). Catalysed by cytosine/creatinine deaminase: IHE65_17700; cytosine/creatinine deaminase: IHE65_18405.
Uracil <=> Pseudouridine 5'-phosphate. Uracil + D-Ribose 5-phosphate <=> Pseudouridine 5'-phosphate + H2O (R01055, EC 4.2.1.70). Catalysed by pseudouridylate synthase: IHE65_34085.
CMP <=> Cytidine. ATP + Cytidine <=> ADP + CMP (R00513, EC 2.7.1.48). Catalysed by uridine kinase: IHE65_16405.
CMP <=> Cytidine. UTP + Cytidine <=> UDP + CMP (R00516). Catalysed by uridine kinase: IHE65_16405.
CMP <=> Cytidine. GTP + Cytidine <=> GDP + CMP (R00517, EC 2.7.1.48). Catalysed by uridine kinase: IHE65_16405.
CMP <=> Cytidine. dATP + Cytidine <=> dADP + CMP (R01548). Catalysed by uridine kinase: IHE65_16405.
CMP <=> Cytidine. dGTP + Cytidine <=> dGDP + CMP (R02091). Catalysed by uridine kinase: IHE65_16405.
CMP <=> Cytidine. dCTP + Cytidine <=> dCDP + CMP (R02371). Catalysed by uridine kinase: IHE65_16405.
CMP <=> Cytidine. dUTP + Cytidine <=> dUDP + CMP (R02372). Catalysed by uridine kinase: IHE65_16405.
CDP <=> CMP. ATP + CMP <=> ADP + CDP (R00512, EC 2.7.4.25). Catalysed by CMP/dCMP kinase: cmk (IHE65_35440).
dCTP <=> dUTP. dCTP + H2O <=> dUTP + Ammonia (R02325, EC 3.5.4.13). Catalysed by dCTP deaminase: dcd (IHE65_20625), dcd (IHE65_23655), IHE65_23660.
dUDP <=> dUMP. ATP + dUMP <=> ADP + dUDP (R02098, EC 2.7.4.9). Catalysed by dTMP kinase: tmk.
D-Proline <=> 1-Pyrroline-2-carboxylate. D-Proline + Oxygen <=> 1-Pyrroline-2-carboxylate + Hydrogen peroxide (R02894, EC 1.4.3.3). Catalysed by D-amino-acid oxidase: IHE65_05825.
L-Serine <=> Dehydroalanine. L-Serine <=> Dehydroalanine + H2O (R00590, EC 4.3.1.17). Catalysed by L-serine dehydratase: IHE65_02290, IHE65_12895.
L-Serine <=> L-Cysteine. L-Serine + Hydrogen sulfide <=> L-Cysteine + H2O (R00891, EC 4.2.1.22). Catalysed by cystathionine beta-synthase: IHE65_26880.
L-Serine <=> 5,10-Methylenetetrahydromethanopterin. L-Serine + 5,6,7,8-Tetrahydromethanopterin <=> 5,10-Methylenetetrahydromethanopterin + Glycine + H2O (R09099, EC 2.1.2.1). Catalysed by glycine hydroxymethyltransferase: IHE65_02295, IHE65_12890, IHE65_13560, IHE65_16800.
D-Glycerate <=> 2-Hydroxy-3-oxopropanoate. D-Glycerate + NAD+ <=> 2-Hydroxy-3-oxopropanoate + NADH + H+ (R01745, EC 1.1.1.60). Catalysed by 2-hydroxy-3-oxopropionate reductase: IHE65_08525.
D-Glycerate <=> 2-Hydroxy-3-oxopropanoate. D-Glycerate + NADP+ <=> 2-Hydroxy-3-oxopropanoate + NADPH + H+ (R01747, EC 1.1.1.60). Catalysed by 2-hydroxy-3-oxopropionate reductase: IHE65_08525.
Chitin <=> N-Acetyl-D-glucosamine. Chitin + H2O <=> N-Acetyl-D-glucosamine + Chitin (R01206, EC 3.2.1.14). Catalysed by chitinase: IHE65_13495, IHE65_37360.
Chitin <=> Chitobiose. Chitin + H2O <=> Chitobiose + Chitin (R02334, EC 3.2.1.14). Catalysed by chitinase: IHE65_13495, IHE65_37360.
Chitobiose <=> N-Acetyl-D-glucosamine. Chitobiose + H2O <=> 2 N-Acetyl-D-glucosamine (R00022, EC 3.2.1.52). Catalysed by beta-N-acetylhexosaminidase: IHE65_14140, IHE65_28655, IHE65_38770; hexosaminidase: IHE65_16615, IHE65_27620, IHE65_28430.
Uroporphyrinogen I <=> Coproporphyrinogen I. Uroporphyrinogen I <=> Coproporphyrinogen I + 4 CO2 (R04972, EC 4.1.1.37). Catalysed by uroporphyrinogen decarboxylase: hemE.
Protoporphyrin <=> Magnesium protoporphyrin. ATP + Protoporphyrin + Magnesium cation + H2O <=> ADP + Orthophosphate + Magnesium protoporphyrin + 2 H+ (R03877, EC 6.6.1.1). Catalysed by magnesium chelatase subunit D: IHE65_34895.
Heme <=> Heme O. Heme + H2O + trans,trans-Farnesyl diphosphate <=> Heme O + Diphosphate (R07411, EC 2.5.1.141). Catalysed by heme o synthase: IHE65_34375.
Heme O <=> Heme A. Heme O + H2O + 2 Acceptor <=> Heme A + 2 Reduced acceptor (R07412, EC 1.17.99.9). Catalysed by heme a synthase: IHE65_34395.
Heme <=> Biliverdin. Heme + 6 Reduced ferredoxin + 3 Oxygen + 6 H+ <=> Biliverdin + Fe2+ + CO + 6 Oxidized ferredoxin + 3 H2O (R11579, EC 1.14.15.20). Catalysed by heme oxygenase (biliverdin-producing, ferredoxin): IHE65_32450.
Hydroxyproline <=> L-1-Pyrroline-3-hydroxy-5-carboxylate. Hydroxyproline + NAD+ <=> L-1-Pyrroline-3-hydroxy-5-carboxylate + NADH + H+ (R03291, EC 1.5.1.2). Catalysed by pyrroline-5-carboxylate reductase: proC.
Hydroxyproline <=> L-1-Pyrroline-3-hydroxy-5-carboxylate. Hydroxyproline + NADP+ <=> L-1-Pyrroline-3-hydroxy-5-carboxylate + NADPH + H+ (R03293, EC 1.5.1.2). Catalysed by pyrroline-5-carboxylate reductase: proC.
L-Proline <=> D-Proline (R01255, EC 5.1.1.4). Catalysed by proline racemase: IHE65_05475.
alpha-D-Ribose 1-phosphate <=> D-Ribose 5-phosphate (R01057, EC 5.4.2.2). Catalysed by phosphoglucomutase: pgm.
UMP <=> UTP. UTP + H2O <=> UMP + Diphosphate (R00662, EC 3.6.1.-). Catalysed by nucleoside triphosphate pyrophosphatase: IHE65_16330.
UMP <=> Uridine. UMP + H2O <=> Uridine + Orthophosphate (R00963, EC 3.1.3.5). Catalysed by 5'-nucleotidase: IHE65_24145; 5'-nucleotidase: IHE65_28055.
UMP <=> Uracil. UMP + Diphosphate <=> Uracil + 5-Phospho-alpha-D-ribose 1-diphosphate (R00966, EC 2.4.2.9). Catalysed by uracil phosphoribosyltransferase: upp (IHE65_23250); pyrimidine operon attenuation protein / uracil phosphoribosyltransferase: pyrR (IHE65_37100).
UMP <=> Uridine. UTP + Uridine <=> UDP + UMP (R00967). Catalysed by uridine kinase: IHE65_16405.
UMP <=> Uridine. GTP + Uridine <=> GDP + UMP (R00968, EC 2.7.1.48). Catalysed by uridine kinase: IHE65_16405.
UMP <=> Uridine. ITP + Uridine <=> IDP + UMP (R00970). Catalysed by uridine kinase: IHE65_16405.
UMP <=> Uridine. dGTP + Uridine <=> dGDP + UMP (R01880). Catalysed by uridine kinase: IHE65_16405.
UMP <=> Uridine. dTTP + Uridine <=> dTDP + UMP (R02097). Catalysed by uridine kinase: IHE65_16405.
UMP <=> Uridine. dCTP + Uridine <=> dCDP + UMP (R02327). Catalysed by uridine kinase: IHE65_16405.
UMP <=> Uridine. dUTP + Uridine <=> dUDP + UMP (R02332). Catalysed by uridine kinase: IHE65_16405.
Thiamin diphosphate <=> Thiamin monophosphate. Thiamin diphosphate + H2O <=> Thiamin monophosphate + Orthophosphate (R00615, EC 3.6.1.-). Catalysed by ribosome biogenesis GTPase / thiamine phosphate phosphatase: rsgA.
Thiamin diphosphate <=> Thiamin triphosphate. Thiamin diphosphate + ADP <=> Thiamin triphosphate + AMP (R11319, EC 2.7.4.3). Catalysed by adenylate kinase: IHE65_04615, IHE65_17390.
1-Phosphatidyl-D-myo-inositol <=> Inositol 1-phosphate. 1-Phosphatidyl-D-myo-inositol + H2O <=> Inositol 1-phosphate + 1,2-Diacyl-sn-glycerol (R03332, EC 3.1.4.3). Catalysed by phospholipase C: IHE65_06060.
Inositol 1-phosphate <=> myo-Inositol. Inositol 1-phosphate + H2O <=> myo-Inositol + Orthophosphate (R01185, EC 3.1.3.25). Catalysed by myo-inositol-1(or 4)-monophosphatase: IHE65_10970.
myo-Inositol <=> 2,4,6/3,5-Pentahydroxycyclohexanone. myo-Inositol + NAD+ <=> 2,4,6/3,5-Pentahydroxycyclohexanone + NADH + H+ (R01183, EC 1.1.1.18). Catalysed by myo-inositol 2-dehydrogenase / D-chiro-inositol 1-dehydrogenase: IHE65_03885, IHE65_06460, IHE65_08345.
2,4,6/3,5-Pentahydroxycyclohexanone <=> 3D-3,5/4-Trihydroxycyclohexane-1,2-dione. 2,4,6/3,5-Pentahydroxycyclohexanone <=> 3D-3,5/4-Trihydroxycyclohexane-1,2-dione + H2O (R02782, EC 4.2.1.44). Catalysed by inosose dehydratase: IHE65_28930.
3D-3,5/4-Trihydroxycyclohexane-1,2-dione <=> 5-Deoxy-D-glucuronate. 3D-3,5/4-Trihydroxycyclohexane-1,2-dione + H2O <=> 5-Deoxy-D-glucuronate (R08603, EC 3.7.1.22). Catalysed by 3D-(3,5/4)-trihydroxycyclohexane-1,2-dione acylhydrolase (decyclizing): iolD (IHE65_09230), iolD (IHE65_28950).
5-Deoxy-D-glucuronate <=> 2-Deoxy-5-keto-D-gluconic acid (R08503, EC 5.3.1.30). Catalysed by 5-deoxy-glucuronate isomerase: iolB (IHE65_28945).
1-Phosphatidyl-D-myo-inositol <=> Phosphatidyl-myo-inositol monomannoside. GDP-D-mannose + 1-Phosphatidyl-D-myo-inositol <=> GDP + Phosphatidyl-myo-inositol monomannoside (R12038, EC 2.4.1.345). Catalysed by phosphatidyl-myo-inositol alpha-mannosyltransferase: IHE65_36915.
Triacylated phosphatidyl-myo-inositol monomannoside <=> Triacylated phosphatidyl-myo-inositol dimannoside. GDP-D-mannose + Triacylated phosphatidyl-myo-inositol monomannoside <=> GDP + Triacylated phosphatidyl-myo-inositol dimannoside (R12041, EC 2.4.1.346). Catalysed by phosphatidyl-myo-inositol dimannoside synthase: IHE65_33115.
Triacylated phosphatidyl-myo-inositol dimannoside <=> Triacylated phosphatidyl-myo-inositol trimannoside. GDP-D-mannose + Triacylated phosphatidyl-myo-inositol dimannoside <=> GDP + Triacylated phosphatidyl-myo-inositol trimannoside (R11994, EC 2.4.1.-). Catalysed by alpha-1,6-mannosyltransferase: IHE65_37450.
Phosphatidyl-myo-inositol monomannoside <=> Phosphatidyl-myo-inositol dimannoside. GDP-D-mannose + Phosphatidyl-myo-inositol monomannoside <=> GDP + Phosphatidyl-myo-inositol dimannoside (R12040, EC 2.4.1.346). Catalysed by phosphatidyl-myo-inositol dimannoside synthase: IHE65_33115.
Menaquinone <=> Menaquinol. Menaquinone + H+ + NADH <=> Menaquinol + NAD+ (R02964, EC 1.6.5.2). Catalysed by NAD(P)H dehydrogenase (quinone): IHE65_17835, IHE65_44140.
4-Hydroxybenzoate <=> 3,4-Dihydroxybenzoate. 4-Hydroxybenzoate + Oxygen + NADPH + H+ <=> 3,4-Dihydroxybenzoate + NADP+ + H2O (R01298, EC 1.14.13.2). Catalysed by p-hydroxybenzoate 3-monooxygenase: IHE65_02990, IHE65_21170, IHE65_42320.
2-Polyprenyl-6-methoxy-1,4-benzoquinone <=> 2-Polyprenyl-3-methyl-6-methoxy-1,4-benzoquinone. 2-Polyprenyl-6-methoxy-1,4-benzoquinone + S-Adenosyl-L-methionine <=> 2-Polyprenyl-3-methyl-6-methoxy-1,4-benzoquinone + S-Adenosyl-L-homocysteine (R08774). Catalysed by demethylmenaquinone methyltransferase / 2-methoxy-6-polyprenyl-1,4-benzoquinol methylase: IHE65_18220.
Links Ubiquinol and Ubiquinone. 2 Ubiquinol + Oxygen + 4 H+ <=> 2 Ubiquinone + 2 H2O + 4 H+ (R11325, EC 7.1.1.7). Catalysed by cytochrome bd ubiquinol oxidase subunit I: IHE65_22860; cytochrome bd ubiquinol oxidase subunit II: cydB (IHE65_22865).
L-Homocysteine <=> L-Methionine. S-Methyl-L-methionine + L-Homocysteine <=> 2 L-Methionine (R11063, EC 2.1.1.10). Catalysed by homocysteine S-methyltransferase: mmuM (IHE65_09525).
meso-2,6-Diaminoheptanedioate <=> UDP-N-acetylmuramoyl-L-alanyl-gamma-D-glutamyl-meso-2,6-diaminopimelate. ATP + UDP-N-acetylmuramoyl-L-alanyl-D-glutamate + meso-2,6-Diaminoheptanedioate <=> ADP + Orthophosphate + UDP-N-acetylmuramoyl-L-alanyl-gamma-D-glutamyl-meso-2,6-diaminopimelate (R02788, EC 6.3.2.13). Catalysed by UDP-N-acetylmuramoyl-L-alanyl-D-glutamate--2,6-diaminopimelate ligase: IHE65_33355.
UDP-N-acetylmuramoyl-L-alanyl-gamma-D-glutamyl-meso-2,6-diaminopimelate <=> UDP-N-acetylmuramoyl-L-alanyl-D-glutamyl-6-carboxy-L-lysyl-D-alanyl-D-alanine. ATP + UDP-N-acetylmuramoyl-L-alanyl-gamma-D-glutamyl-meso-2,6-diaminopimelate + D-Alanyl-D-alanine <=> ADP + Orthophosphate + UDP-N-acetylmuramoyl-L-alanyl-D-glutamyl-6-carboxy-L-lysyl-D-alanyl-D-alanine (R04617, EC 6.3.2.10). Catalysed by UDP-N-acetylmuramoyl-tripeptide--D-alanyl-D-alanine ligase: murF (IHE65_33360).
UDP-N-acetylmuramoyl-L-alanyl-D-glutamyl-6-carboxy-L-lysyl-D-alanyl-D-alanine <=> Undecaprenyl-diphospho-N-acetylmuramoyl-L-alanyl-D-glutamyl-meso-2,6-diaminopimeloyl-D-alanyl-D-alanine. UDP-N-acetylmuramoyl-L-alanyl-D-glutamyl-6-carboxy-L-lysyl-D-alanyl-D-alanine + di-trans,poly-cis-Undecaprenyl phosphate <=> UMP + Undecaprenyl-diphospho-N-acetylmuramoyl-L-alanyl-D-glutamyl-meso-2,6-diaminopimeloyl-D-alanyl-D-alanine (R05630, EC 2.7.8.13). Catalysed by phospho-N-acetylmuramoyl-pentapeptide-transferase: mraY (IHE65_33365), mraY (IHE65_43200).
Undecaprenyl-diphospho-N-acetylmuramoyl-L-alanyl-D-glutamyl-meso-2,6-diaminopimeloyl-D-alanyl-D-alanine <=> Undecaprenyl-diphospho-N-acetylmuramoyl-(N-acetylglucosamine)-L-alanyl-D-glutamyl-meso-2,6-diaminopimeloyl-D-alanyl-D-alanine. Undecaprenyl-diphospho-N-acetylmuramoyl-L-alanyl-D-glutamyl-meso-2,6-diaminopimeloyl-D-alanyl-D-alanine + UDP-N-acetyl-alpha-D-glucosamine <=> Undecaprenyl-diphospho-N-acetylmuramoyl-(N-acetylglucosamine)-L-alanyl-D-glutamyl-meso-2,6-diaminopimeloyl-D-alanyl-D-alanine + UDP (R05032, EC 2.4.1.227). Catalysed by UDP-N-acetylglucosamine--N-acetylmuramyl-(pentapeptide) pyrophosphoryl-undecaprenol N-acetylglucosamine transferase: murG (IHE65_33380).
Sucrose <=> D-Glucose + D-Fructose. Sucrose + H2O <=> D-Fructose + D-Glucose (R00801, EC 3.2.1.20, 3.2.1.26). Catalysed by alpha-glucosidase: IHE65_02080, IHE65_32635, IHE65_37570, IHE65_44445; beta-fructofuranosidase: IHE65_21110, IHE65_30795.
alpha,alpha-Trehalose <=> D-Glucose. alpha,alpha-Trehalose + Orthophosphate <=> D-Glucose + beta-D-Glucose 1-phosphate (R02727, EC 2.4.1.64). Catalysed by alpha,alpha-trehalose phosphorylase: IHE65_03045.
UDP-glucose <=> alpha,alpha'-Trehalose 6-phosphate. UDP-glucose + alpha-D-Glucose 6-phosphate <=> UDP + alpha,alpha'-Trehalose 6-phosphate (R02737, EC 2.4.1.15). Catalysed by trehalose 6-phosphate synthase: IHE65_24700.
alpha,alpha'-Trehalose 6-phosphate <=> alpha,alpha-Trehalose. alpha,alpha'-Trehalose 6-phosphate + H2O <=> alpha,alpha-Trehalose + Orthophosphate (R02778, EC 3.1.3.12). Catalysed by trehalose 6-phosphate phosphatase: otsB (IHE65_24695).
Cellulose <=> Cellobiose. Cellulose + H2O <=> Cellulose + Cellobiose (R02886, EC 3.2.1.91). Catalysed by cellulose 1,4-beta-cellobiosidase: IHE65_06875.
Cellobiose <=> D-Glucose. Cellobiose + H2O <=> 2 D-Glucose (R00306, EC 3.2.1.21). Catalysed by beta-glucosidase: IHE65_11875, IHE65_13860, IHE65_21105, IHE65_31440, IHE65_38785, IHE65_40405, IHE65_40410, IHE65_43580; beta-glucosidase: IHE65_28345, IHE65_30370, IHE65_40380.
Cellulose <=> Cellodextrin. Cellulose + H2O <=> Cellulose + Cellodextrin (R11307, EC 3.2.1.4). Catalysed by endoglucanase: IHE65_03495, IHE65_06470, IHE65_25055, IHE65_28070, IHE65_37270, IHE65_40570, IHE65_43385, IHE65_43465.
Cellodextrin <=> Cellobiose. Cellodextrin + (n-2) H2O <=> (n-2) D-Glucose + Cellobiose (R02887, EC 3.2.1.21). Catalysed by beta-glucosidase: IHE65_11875, IHE65_13860, IHE65_21105, IHE65_31440, IHE65_38785, IHE65_40405, IHE65_40410, IHE65_43580; beta-glucosidase: IHE65_28345, IHE65_30370, IHE65_40380.
Cellodextrin <=> Cellobiose (R11308, EC 3.2.1.4, 3.2.1.91). Catalysed by endoglucanase: IHE65_03495, IHE65_06470, IHE65_25055, IHE65_28070, IHE65_37270, IHE65_40570, IHE65_43385, IHE65_43465; cellulose 1,4-beta-cellobiosidase: IHE65_06875.
beta-D-Glucoside <=> D-Glucose. beta-D-Glucoside + H2O <=> D-Glucose + ROH (R03527, EC 3.2.1.21). Catalysed by beta-glucosidase: IHE65_11875, IHE65_13860, IHE65_21105, IHE65_31440, IHE65_38785, IHE65_40405, IHE65_40410, IHE65_43580; beta-glucosidase: IHE65_28345, IHE65_30370, IHE65_40380.
D-Glucuronolactone <=> D-Glucarate. D-Glucuronolactone + NAD+ + 2 H2O <=> D-Glucarate + NADH + H+ (R02957, EC 1.2.1.3). Catalysed by aldehyde dehydrogenase (NAD+): IHE65_00430, IHE65_04100, IHE65_16390, IHE65_19125, IHE65_31875, IHE65_35795.
D-Glucarate <=> 5-Dehydro-4-deoxy-D-glucarate. D-Glucarate <=> 5-Dehydro-4-deoxy-D-glucarate + H2O (R02752, EC 4.2.1.40). Catalysed by glucarate dehydratase: IHE65_07910, IHE65_30300, IHE65_40860.
5-Dehydro-4-deoxy-D-glucarate <=> 2,5-Dioxopentanoate. 5-Dehydro-4-deoxy-D-glucarate <=> 2,5-Dioxopentanoate + H2O + CO2 (R02279, EC 4.2.1.41). Catalysed by 5-dehydro-4-deoxyglucarate dehydratase: IHE65_07920, IHE65_34600, IHE65_40865.
D-Glucarate <=> 2-Dehydro-3-deoxy-D-glucarate. D-Glucarate <=> 2-Dehydro-3-deoxy-D-glucarate + H2O (R08056, EC 4.2.1.40). Catalysed by glucarate dehydratase: IHE65_07910, IHE65_30300, IHE65_40860.
L-Xylulose <=> L-Xylulose 1-phosphate. ATP + L-Xylulose <=> ADP + L-Xylulose 1-phosphate (R01902, EC 2.7.1.5). Catalysed by rhamnulokinase: IHE65_03810.
O-Succinyl-L-homoserine <=> 2-Oxobutanoate. O-Succinyl-L-homoserine + H2O <=> 2-Oxobutanoate + Succinate + Ammonia (R00999, EC 2.5.1.48). Catalysed by cystathionine gamma-synthase: IHE65_16215.
O-Succinyl-L-homoserine <=> L-Homocysteine. O-Succinyl-L-homoserine + Hydrogen sulfide <=> L-Homocysteine + Succinate (R01288, EC 2.5.1.48). Catalysed by cystathionine gamma-synthase: IHE65_16215.
Indole-3-acetaldehyde <=> Indole-3-acetate. Indole-3-acetaldehyde + NAD+ + H2O <=> Indole-3-acetate + NADH + H+ (R02678, EC 1.2.1.3). Catalysed by aldehyde dehydrogenase (NAD+): IHE65_00430, IHE65_04100, IHE65_16390, IHE65_19125, IHE65_31875, IHE65_35795.
(Indol-3-yl)acetamide <=> Indole-3-acetate. (Indol-3-yl)acetamide + H2O <=> Indole-3-acetate + Ammonia (R03096, EC 3.5.1.4). Catalysed by amidase: IHE65_04775, IHE65_17935, IHE65_41345.
3-Oxoadipate <=> 2-Maleylacetate. 3-Oxoadipate + NAD+ <=> 2-Maleylacetate + NADH + H+ (R02988, EC 1.3.1.32). Catalysed by maleylacetate reductase: IHE65_05255.
3-Oxoadipate <=> 2-Maleylacetate. 3-Oxoadipate + NADP+ <=> 2-Maleylacetate + NADPH + H+ (R02989, EC 1.3.1.32). Catalysed by maleylacetate reductase: IHE65_05255.
L-Formylkynurenine <=> Formylanthranilate. L-Formylkynurenine + H2O <=> Formylanthranilate + L-Alanine (R03936, EC 3.7.1.3). Catalysed by kynureninase: kynU.
Anthranilate <=> L-Kynurenine. L-Kynurenine + H2O <=> Anthranilate + L-Alanine (R00987, EC 3.7.1.3). Catalysed by kynureninase: kynU.
3-Hydroxyanthranilate <=> Cinnavalininate. 2 3-Hydroxyanthranilate + 4 Oxygen <=> Cinnavalininate + 2 Superoxide + 2 Hydrogen peroxide + 2 H+ (R02670, EC 1.11.1.21, 1.11.1.6). Catalysed by catalase: IHE65_07735; catalase-peroxidase: katG.
Nicotinate D-ribonucleotide <=> Nicotinate. Nicotinate D-ribonucleotide + Diphosphate + ADP + Orthophosphate <=> Nicotinate + 5-Phospho-alpha-D-ribose 1-diphosphate + ATP + H2O + H+ (R01724, EC 6.3.4.21). Catalysed by nicotinate phosphoribosyltransferase: IHE65_27750.
Nicotinate <=> Nicotinamide. Nicotinamide + H2O <=> Nicotinate + Ammonia (R01268, EC 3.5.1.19). Catalysed by nicotinamidase/pyrazinamidase: IHE65_27745.
Nicotinate D-ribonucleotide <=> Deamino-NAD+. Deamino-NAD+ + H2O <=> AMP + Nicotinate D-ribonucleotide (R03004, EC 3.6.1.22). Catalysed by NAD+ diphosphatase: nudC (IHE65_14420).
Nicotinate D-ribonucleotide <=> Nicotinate D-ribonucleoside. Nicotinate D-ribonucleotide + H2O <=> Nicotinate D-ribonucleoside + Orthophosphate (R03346, EC 3.1.3.5). Catalysed by 5'-nucleotidase: IHE65_24145; 5'-nucleotidase: IHE65_28055.
Nicotinate D-ribonucleoside <=> Nicotinate. Nicotinate D-ribonucleoside + Orthophosphate <=> Nicotinate + alpha-D-Ribose 1-phosphate + H+ (R02295, EC 2.4.2.1). Catalysed by purine-nucleoside phosphorylase: IHE65_16365.
NAD+ <=> NADP+. ATP + NAD+ <=> ADP + NADP+ (R00104, EC 2.7.1.23). Catalysed by NAD+ kinase: IHE65_35330.
NAD+ <=> Nicotinamide. NAD+ + Histone N6-acetyl-L-lysine + H2O <=> Nicotinamide + Histone-L-lysine + O-Acetyl-ADP-ribose + H+ (R10633, EC 2.3.1.286). Catalysed by NAD-dependent protein deacetylase/lipoamidase: IHE65_08040.
NAD+ <=> Nicotinamide. NAD+ + Protein N6-acetyl-L-lysine + H2O <=> Nicotinamide + Protein lysine + O-Acetyl-ADP-ribose + H+ (R10634, EC 2.3.1.286). Catalysed by NAD-dependent protein deacetylase/lipoamidase: IHE65_08040.
NAD+ <=> NADP+. NADPH + NAD+ + H+ <=> NADP+ + NADH + H+ (R13176, EC 7.1.1.1). Catalysed by proton-translocating NAD(P)+ transhydrogenase subunit alpha: IHE65_01815; proton-translocating NAD(P)+ transhydrogenase subunit beta: pntB (IHE65_01810).
dGDP <=> dGTP. dGTP + Pyruvate <=> dGDP + Phosphoenolpyruvate (R01858, EC 2.7.1.40). Catalysed by pyruvate kinase: pyk.
dGDP <=> dGMP. ATP + dGMP <=> ADP + dGDP (R02090, EC 2.7.4.8). Catalysed by guanylate kinase: gmk.
dCDP <=> dCMP. ATP + dCMP <=> ADP + dCDP (R01665, EC 2.7.4.25). Catalysed by CMP/dCMP kinase: cmk.
Links Enzyme N6-(lipoyl)lysine + 4-Methyl-2-oxopentanoate and [Dihydrolipoyllysine-residue (2-methylpropanoyl)transferase] S-(3-methylbutanoyl)dihydrolipoyllysine. 4-Methyl-2-oxopentanoate + Enzyme N6-(lipoyl)lysine <=> [Dihydrolipoyllysine-residue (2-methylpropanoyl)transferase] S-(3-methylbutanoyl)dihydrolipoyllysine + CO2 (R01702, EC 1.2.4.4). Catalysed by 2-oxoisovalerate dehydrogenase E1 component subunit alpha: pdhA; 2-oxoisovalerate dehydrogenase E1 component subunit beta: IHE65_22290, IHE65_22360, IHE65_39025.
1,4-beta-D-Mannan <=> D-Mannose. 1,4-beta-D-Mannan + (n-1) H2O <=> n D-Mannose (R01332, EC 3.2.1.78). Catalysed by mannan endo-1,4-beta-mannosidase: IHE65_38655, IHE65_40820.
L-Alanine <=> Pyruvate. L-Alanine + NAD+ + H2O <=> Pyruvate + Ammonia + NADH + H+ (R00396, EC 1.4.1.1). Catalysed by alanine dehydrogenase: ald (IHE65_35375).
L-Alanine <=> D-Alanine (R00401, EC 5.1.1.1). Catalysed by alanine racemase: alr (IHE65_17285).
Formate <=> CO2. Formate + NAD+ <=> H+ + CO2 + NADH (R00519, EC 1.17.1.9). Catalysed by formate dehydrogenase subunit gamma: IHE65_35940.
Formyl-CoA + Oxalate <=> Oxalyl-CoA + Formate. Formyl-CoA + Oxalate <=> Formate + Oxalyl-CoA (R07290, EC 2.8.3.16). Catalysed by formyl-CoA transferase: frc (IHE65_06655).
L-Citrulline <=> L-Arginine. L-Arginine + H2O <=> L-Citrulline + Ammonia (R00552, EC 3.5.3.6). Catalysed by arginine deiminase: IHE65_10705.
N(omega)-Hydroxyarginine <=> Nitric oxide. 2 N(omega)-Hydroxyarginine + Reduced flavodoxin + 2 Oxygen <=> 2 L-Citrulline + 2 Nitric oxide + Oxidized flavodoxin + 2 H2O (R11713, EC 1.14.14.47). Catalysed by nitric-oxide synthase, bacterial: IHE65_14920.
4-Guanidinobutanamide <=> 4-Guanidinobutanoate. 4-Guanidinobutanamide + H2O <=> 4-Guanidinobutanoate + Ammonia (R03180, EC 3.5.1.4). Catalysed by amidase: IHE65_04775, IHE65_17935, IHE65_41345.
D-Arginine <=> 5-Guanidino-2-oxopentanoate. D-Arginine + H2O + Oxygen <=> 5-Guanidino-2-oxopentanoate + Ammonia + Hydrogen peroxide (R02923, EC 1.4.3.3). Catalysed by D-amino-acid oxidase: IHE65_05825.
4-Guanidinobutanal <=> 4-Guanidinobutanoate. 4-Guanidinobutanal + NAD+ + H2O <=> 4-Guanidinobutanoate + NADH + H+ (R03177, EC 1.2.1.54). Catalysed by 4-guanidinobutyraldehyde dehydrogenase / NAD-dependent aldehyde dehydrogenase: IHE65_42420.
L-Arginine <=> N(omega)-Hydroxyarginine. 2 L-Arginine + 2 Reduced flavodoxin + 2 Oxygen <=> 2 N(omega)-Hydroxyarginine + 2 Oxidized flavodoxin + 2 H2O (R11712, EC 1.14.14.47). Catalysed by nitric-oxide synthase, bacterial: IHE65_14920.
L-Citrulline <=> L-Arginine. 2 L-Arginine + 3 Reduced flavodoxin + 4 Oxygen <=> 2 L-Citrulline + 2 Nitric oxide + 3 Oxidized flavodoxin + 4 H2O (R11711, EC 1.14.14.47). Catalysed by nitric-oxide synthase, bacterial: IHE65_14920.
Indole <=> L-Tryptophan. L-Tryptophan + H2O <=> Indole + Pyruvate + Ammonia (R00673, EC 4.1.99.1). Catalysed by tryptophanase: IHE65_38895, IHE65_44005.
Indole <=> L-Tryptophan. L-Serine + Indole <=> L-Tryptophan + H2O (R00674, EC 4.2.1.20). Catalysed by tryptophan synthase alpha chain: trpA; tryptophan synthase beta chain: trpB.
3-Dehydroshikimate <=> Shikimate. Shikimate + NAD+ <=> 3-Dehydroshikimate + NADH + H+ (R06847, EC 1.1.1.24). Catalysed by quinate/shikimate dehydrogenase (NAD+): IHE65_06340.
Pyridoxal phosphate <=> Pyridoxamine phosphate. Pyridoxamine phosphate + H2O + Oxygen <=> Pyridoxal phosphate + Ammonia + Hydrogen peroxide (R00277, EC 1.4.3.5). Catalysed by pyridoxamine 5'-phosphate oxidase: pdxH, IHE65_25405.
D-Gluconic acid <=> 6-Phospho-D-gluconate. ATP + D-Gluconic acid <=> ADP + 6-Phospho-D-gluconate (R01737, EC 2.7.1.12). Catalysed by gluconokinase: IHE65_35955.
O-Phospho-L-serine <=> L-Cysteine. O-Phospho-L-serine + Hydrogen sulfide <=> L-Cysteine + Orthophosphate (R07274, EC 2.5.1.47). Catalysed by cysteine synthase: IHE65_41430.
O-Phospho-L-serine <=> S-Sulfo-L-cysteine. O-Phospho-L-serine + Thiosulfate <=> S-Sulfo-L-cysteine + Orthophosphate (R12092, EC 2.8.5.1). Catalysed by S-sulfo-L-cysteine synthase (3-phospho-L-serine-dependent): IHE65_40785.
Tryptamine <=> Indole-3-acetaldehyde. Tryptamine + H2O + Oxygen <=> Indole-3-acetaldehyde + Ammonia + Hydrogen peroxide (R02173, EC 1.4.3.4). Catalysed by monoamine oxidase: IHE65_39615.
